Path2Models BMID000000142527: Biosynthesis of unsaturated fatty acids
Organism: Helicobacter pylori Shi169
5 reactions and 4 genes.
The model assigns no subsystems; reactions are grouped by the KEGG pathway of their KEGG reaction, so a group may be only a fragment of its pathway. Arrows are two-way because the pipeline did not curate directions.

1. R07765, EC 1.3.1.93
   H(+) + NADH(2-) + (2E)-Octadecenoyl-[acp] <=> Octadecanoyl-[acyl-carrier protein] + NAD(+)  (intracellular)
   Genes: HPSH169_00960

2. R07764, EC 4.2.1.134
   H2O + (2E)-Octadecenoyl-[acp] <=> 3-Hydroxyoctadecanoyl-[acp]  (intracellular)
   Genes: HPSH169_06845

3. R07763, EC 1.1.1.100
   H(+) + 3-Oxostearoyl-[acp] + NADPH <=> 3-Hydroxyoctadecanoyl-[acp] + NADP(+)  (intracellular)
   Genes: HPSH169_02890

4. R07759, EC 1.1.1.-, 1.1.1.211, 1.1.1.330
   H(+) + 3-oxooctadecanoyl-CoA(4-) + NADPH <=> 3-hydroxyoctadecanoyl-CoA(4-) + NADP(+)  (intracellular)
   Genes: HPSH169_02890

5. R07762, EC 2.3.1.179, 2.3.1.199, 2.3.1.41
   CO(2) + 3-Oxostearoyl-[acp] + holo-[acyl-carrier protein] <=> carboxyacetyl-[acyl-carrier protein] + palmitoyl-[acyl-carrier protein]  (intracellular)
   Genes: HPSH169_02875

Genes: HPSH169_00960, HPSH169_06845, HPSH169_02875, HPSH169_02890